Biosynthesis of secondary metabolites - Brucella anthropi ATCC 49188 (part 2 of 3)
KEGG pathway oan01110
Organism: Brucella anthropi ATCC 49188 (Prokaryotes > Bacteria > Alphaproteobacteria > Brucella)
Derived from the reference map by orthology, which does not show that the pathway is active here.

[Ubiquinone biosynthesis, O2-independent, prokaryotes, chorismate (+ polyprenyl-PP) => ubiquinol (module M00989, partly present)]
6) 2-Polyprenyl-6-methoxyphenol <=> 2-Methoxy-6-all-trans-polyprenyl-1,4-benzoquinol. 2-Polyprenyl-6-methoxyphenol + Prephenate + Acceptor <=> 2-Methoxy-6-all-trans-polyprenyl-1,4-benzoquinol + Phenylpyruvate + CO2 + Reduced acceptor (R13440, EC 1.97.1.15). Catalysed by 2-(all-trans-polyprenyl)phenol 6-hydroxylase (prephenate) UbiU: Oant_3116; 2-(all-trans-polyprenyl)phenol 6-hydroxylase (prephenate) UbiV: Oant_3115.
7) 2-Methoxy-6-all-trans-polyprenyl-1,4-benzoquinol <=> 5-Methoxy-2-methyl-3-(all-trans-polyprenyl)benzene-1,4-diol. S-Adenosyl-L-methionine + 2-Methoxy-6-all-trans-polyprenyl-1,4-benzoquinol <=> S-Adenosyl-L-homocysteine + 5-Methoxy-2-methyl-3-(all-trans-polyprenyl)benzene-1,4-diol (R09737, EC 2.1.1.201). Catalysed by demethylmenaquinone methyltransferase / 2-methoxy-6-polyprenyl-1,4-benzoquinol methylase: Oant_1317.
8) 5-Methoxy-2-methyl-3-(all-trans-polyprenyl)benzene-1,4-diol <=> 3-Demethylubiquinol. 5-Methoxy-2-methyl-3-(all-trans-polyprenyl)benzene-1,4-diol + Prephenate + Acceptor <=> 3-Demethylubiquinol + Phenylpyruvate + CO2 + Reduced acceptor (R13441, EC 1.97.1.15). Catalysed by 2-(all-trans-polyprenyl)phenol 6-hydroxylase (prephenate) UbiU: Oant_3116; 2-(all-trans-polyprenyl)phenol 6-hydroxylase (prephenate) UbiV: Oant_3115.
9) 3-Demethylubiquinol <=> Ubiquinol. S-Adenosyl-L-methionine + 3-Demethylubiquinol <=> S-Adenosyl-L-homocysteine + Ubiquinol (R12657, EC 2.1.1.64). Catalysed by 2-polyprenyl-6-hydroxyphenyl methylase / 3-demethylubiquinone-9 3-methyltransferase: Oant_1033.

[Ornithine-ammonia cycle (module M00978, partly present)]
1) Ammonia <=> L-Glutamine. ATP + L-Glutamate + Ammonia <=> ADP + Orthophosphate + L-Glutamine (R00253, EC 6.3.1.2). Catalysed by glutamine synthetase: Oant_2087, Oant_3881, Oant_3936, Oant_4157, Oant_4491.
2) L-Glutamine <=> Carbamoyl phosphate. 2 ATP + L-Glutamine + HCO3- + H2O <=> 2 ADP + Orthophosphate + L-Glutamate + Carbamoyl phosphate (R00575, EC 6.3.5.5). Catalysed by carbamoyl-phosphate synthase large subunit: Oant_1679; carbamoyl-phosphate synthase small subunit: Oant_1683.
3) Carbamoyl phosphate <=> L-Citrulline. Carbamoyl phosphate + L-Ornithine <=> Orthophosphate + L-Citrulline (R01398, EC 2.1.3.3). Catalysed by ornithine carbamoyltransferase: Oant_0395, Oant_4647.
4) L-Citrulline <=> N-(L-Arginino)succinate. ATP + L-Citrulline + L-Aspartate <=> AMP + Diphosphate + N-(L-Arginino)succinate (R01954, EC 6.3.4.5). Catalysed by argininosuccinate synthase: Oant_0086.
5) N-(L-Arginino)succinate <=> L-Arginine. N-(L-Arginino)succinate <=> Fumarate + L-Arginine (R01086, EC 4.3.2.1). Catalysed by argininosuccinate lyase: Oant_0999, Oant_2482.
6) L-Arginine <=> CO2 + Ammonia. Reaction R13308. No gene is listed for this step.

[Phenylalanine biosynthesis, chorismate => phenylpyruvate => phenylalanine (module M00024, partly present)]
1) Chorismate <=> Prephenate (R01715, EC 5.4.99.5). Catalysed by chorismate mutase: Oant_1078.
2) Prephenate <=> Phenylpyruvate. Prephenate <=> Phenylpyruvate + H2O + CO2 (R01373, EC 4.2.1.51). Catalysed by prephenate dehydratase: Oant_0018.
3) Phenylpyruvate <=> L-Phenylalanine. L-Phenylalanine + 2-Oxoglutarate <=> Phenylpyruvate + L-Glutamate (R00694, EC 2.6.1.1, 2.6.1.9). Catalysed by aspartate aminotransferase: Oant_1672, Oant_4025; histidinol-phosphate aminotransferase: Oant_0993, Oant_2648, Oant_3575.

[Pantothenate biosynthesis, valine/L-aspartate => pantothenate (module M00119, partly present)]
1) L-Valine <=> 3-Methyl-2-oxobutanoic acid. Reaction R01214 (Oant_1646, Oant_3773), as in step 5 of module M00019.
2) 3-Methyl-2-oxobutanoic acid <=> 2-Dehydropantoate. 5,10-Methylenetetrahydrofolate + 3-Methyl-2-oxobutanoic acid + H2O <=> Tetrahydrofolate + 2-Dehydropantoate (R01226, EC 2.1.2.11). Catalysed by 3-methyl-2-oxobutanoate hydroxymethyltransferase: Oant_0427.
3) 2-Dehydropantoate <=> (R)-Pantoate. Reaction R02472. No gene is listed for this step.
4) New starting compound: L-Aspartate <=> beta-Alanine. Reaction R00489. No gene is listed for this step.
5) (R)-Pantoate + beta-Alanine <=> Pantothenate. ATP + (R)-Pantoate + beta-Alanine <=> AMP + Diphosphate + Pantothenate (R02473, EC 6.3.2.1). Catalysed by pantoate--beta-alanine ligase: Oant_0426.

[C10-C20 isoprenoid biosynthesis, bacteria (module M00364, partly present)]
1) Dimethylallyl diphosphate + Isopentenyl diphosphate <=> Geranyl diphosphate. Dimethylallyl diphosphate + Isopentenyl diphosphate <=> Diphosphate + Geranyl diphosphate (R01658, EC 2.5.1.1). Catalysed by farnesyl diphosphate synthase: Oant_1126.
2) Geranyl diphosphate + Isopentenyl diphosphate <=> trans,trans-Farnesyl diphosphate. Geranyl diphosphate + Isopentenyl diphosphate <=> Diphosphate + trans,trans-Farnesyl diphosphate (R02003, EC 2.5.1.10). Catalysed by farnesyl diphosphate synthase: Oant_1126.
3) trans,trans-Farnesyl diphosphate + Isopentenyl diphosphate <=> Geranylgeranyl diphosphate. Reaction R02061. No gene is listed for this step.

[Further reactions]
- Geranylgeranyl diphosphate <=> Prephytoene diphosphate. 2 Geranylgeranyl diphosphate <=> Diphosphate + Prephytoene diphosphate (R02065, EC 2.5.1.32). Catalysed by 15-cis-phytoene synthase: Oant_2334.
- Prephytoene diphosphate <=> 15-cis-Phytoene. Prephytoene diphosphate <=> Diphosphate + 15-cis-Phytoene (R04218, EC 2.5.1.32). Catalysed by 15-cis-phytoene synthase: Oant_2334.
- Acetyl-CoA <=> Acetoacetyl-CoA. 2 Acetyl-CoA <=> CoA + Acetoacetyl-CoA (R00238, EC 2.3.1.9). Catalysed by acetyl-CoA C-acetyltransferase: Oant_1130, Oant_3107, Oant_3718, Oant_4032.
- trans-Anhydromevalonate 5-phosphate <=> Isopentenyl phosphate. trans-Anhydromevalonate 5-phosphate <=> Isopentenyl phosphate + CO2 (R12895, EC 4.1.1.126). Catalysed by flavin prenyltransferase: Oant_3119, Oant_4700.
- (5S,6S)-6-Amino-5-hydroxycyclohexa-1,3-diene-1-carboxylate <=> (1R,6S)-6-Amino-5-oxocyclohex-2-ene-1-carboxylate (R09707, EC 5.3.3.17). Catalysed by trans-2,3-dihydro-3-hydroxyanthranilate isomerase: Oant_1819.
- 5-Methylphenazine-1-carboxylate <=> Pyocyanine. 5-Methylphenazine-1-carboxylate + NADH + Oxygen <=> Pyocyanine + NAD+ + CO2 + H2O (R11346, EC 1.14.13.218). Catalysed by 5-methylphenazine-1-carboxylate 1-monooxygenase: Oant_3996.
- (1R,6R)-6-Hydroxy-2-succinylcyclohexa-2,4-diene-1-carboxylate <=> 2-Succinylbenzoate. 2-Succinylbenzoate + H2O <=> (1R,6R)-6-Hydroxy-2-succinylcyclohexa-2,4-diene-1-carboxylate (R04031, EC 4.2.1.113). Catalysed by o-succinylbenzoate synthase: Oant_4363.
- D-Ribulose 1,5-bisphosphate <=> 2-Phosphoglycolate + 3-Phospho-D-glycerate. D-Ribulose 1,5-bisphosphate + Oxygen <=> 3-Phospho-D-glycerate + 2-Phosphoglycolate (R03140, EC 4.1.1.39). Catalysed by ribulose-bisphosphate carboxylase large chain: Oant_3067, Oant_4835.
- 2-Phosphoglycolate <=> Glycolate. 2-Phosphoglycolate + H2O <=> Glycolate + Orthophosphate (R01334, EC 3.1.3.18). Catalysed by phosphoglycolate phosphatase: Oant_0371, Oant_2085, Oant_2091.
- Glycolate + Oxygen <=> Glyoxylate + Hydrogen peroxide (R00475, EC 1.1.3.15). Catalysed by glycolate dehydrogenase FAD-linked subunit: Oant_3010; glycolate dehydrogenase FAD-binding subunit: Oant_3011; glycolate dehydrogenase iron-sulfur subunit: Oant_3012.
- Hydrogen peroxide <=> Oxygen. 2 Hydrogen peroxide <=> Oxygen + 2 H2O (R00009, EC 1.11.1.6). Catalysed by catalase: Oant_3054, Oant_4790.
- Glycine <=> L-Serine. 5,10-Methylenetetrahydrofolate + Glycine + H2O <=> Tetrahydrofolate + L-Serine (R00945, EC 2.1.2.1). Catalysed by glycine hydroxymethyltransferase: Oant_2530.
- Hydroxypyruvate <=> D-Glycerate. D-Glycerate + NAD+ <=> Hydroxypyruvate + NADH + H+ (R01388, EC 1.1.1.26, 1.1.1.81). Catalysed by glyoxylate reductase: Oant_0734; glyoxylate/hydroxypyruvate reductase: Oant_0010, Oant_4836.
- Hydroxypyruvate <=> D-Glycerate. D-Glycerate + NADP+ <=> Hydroxypyruvate + NADPH + H+ (R01392, EC 1.1.1.79, 1.1.1.81). Catalysed by glyoxylate/hydroxypyruvate reductase: Oant_0010, Oant_4836.
- Glycine <=> Ammonia. Glycine + Tetrahydrofolate + NAD+ <=> 5,10-Methylenetetrahydrofolate + Ammonia + CO2 + NADH + H+ (R01221, EC 1.4.1.27). Catalysed by glycine cleavage system P protein (glycine dehydrogenase): Oant_3862; dihydrolipoyl dehydrogenase: Oant_0938, Oant_2063, Oant_3554; glycine cleavage system T protein (aminomethyltransferase): Oant_3864; glycine cleavage system H protein: Oant_3863.
- Demethylmenaquinol <=> Menaquinol. Demethylmenaquinol + S-Adenosyl-L-methionine <=> Menaquinol + S-Adenosyl-L-homocysteine (R09736, EC 2.1.1.163). Catalysed by demethylmenaquinone methyltransferase / 2-methoxy-6-polyprenyl-1,4-benzoquinol methylase: Oant_1317.
- 2-Polyprenyl-6-methoxyphenol <=> 2-Methoxy-6-all-trans-polyprenyl-1,4-benzoquinol. 2-Polyprenyl-6-methoxyphenol + Oxygen <=> 2-Methoxy-6-all-trans-polyprenyl-1,4-benzoquinol + H2O (R12658, EC 1.14.13.-). Catalysed by 2-octaprenyl-6-methoxyphenol hydroxylase: Oant_0957, Oant_3635.
- D-Fructose 6-phosphate <=> D-Mannose 6-phosphate. D-Mannose 6-phosphate <=> D-Fructose 6-phosphate (R00772, EC 5.3.1.8). Catalysed by mannose-1-phosphate guanylyltransferase / mannose-6-phosphate isomerase: Oant_2715.
- D-Mannose 6-phosphate <=> D-Mannose 1-phosphate (R01818, EC 5.4.2.8). Catalysed by phosphomannomutase: Oant_2716.
- D-Mannose 1-phosphate <=> GDP-mannose. GTP + D-Mannose 1-phosphate <=> Diphosphate + GDP-mannose (R00885, EC 2.7.7.13). Catalysed by mannose-1-phosphate guanylyltransferase / mannose-6-phosphate isomerase: Oant_2715.
- L-Galactose <=> L-Galactono-1,4-lactone. L-Galactose + NAD+ <=> L-Galactono-1,4-lactone + NADH + H+ (R07675, EC 1.1.1.122). Catalysed by D-threo-aldose 1-dehydrogenase: Oant_0357.
- Glycine <=> 5-Aminolevulinate. Succinyl-CoA + Glycine <=> 5-Aminolevulinate + CoA + CO2 (R00830, EC 2.3.1.37). Catalysed by 5-aminolevulinate synthase: Oant_0412.
- Anthranilate <=> Anthraniloyl-CoA. ATP + Anthranilate + CoA <=> AMP + Diphosphate + Anthraniloyl-CoA (R00982, EC 6.2.1.32). Catalysed by 2-aminobenzoate-CoA ligase: Oant_4003.
- Anthraniloyl-CoA <=> 2-Methylquinolin-4-ol. Anthraniloyl-CoA + 2 Malonyl-CoA <=> 2-Methylquinolin-4-ol + 3 CO2 + 3 CoA (R12049, EC 2.3.1.-). Catalysed by acyl carrier protein: Oant_0225, Oant_0572.
- Indoleglycerol phosphate <=> Indole. Indoleglycerol phosphate <=> Indole + D-Glyceraldehyde 3-phosphate (R02340, EC 4.2.1.20). Catalysed by tryptophan synthase alpha chain: Oant_0812; tryptophan synthase beta chain: Oant_0810.
- L-Methionine <=> S-Adenosyl-L-methionine. Orthophosphate + Diphosphate + S-Adenosyl-L-methionine <=> ATP + L-Methionine + H2O (R00177, EC 2.5.1.6). Catalysed by S-adenosylmethionine synthetase: Oant_0752.
- L-Arogenate <=> L-Tyrosine. L-Arogenate + NAD+ <=> L-Tyrosine + CO2 + NADH + H+ (R00732, EC 1.3.1.43). Catalysed by cyclohexadieny/prephenate dehydrogenase: Oant_0992.
- L-Arogenate <=> L-Phenylalanine. L-Arogenate <=> L-Phenylalanine + H2O + CO2 (R00691, EC 4.2.1.51). Catalysed by prephenate dehydratase: Oant_0018.
- 3-Dehydroshikimate <=> 3,4-Dihydroxybenzoate. 3-Dehydroshikimate <=> 3,4-Dihydroxybenzoate + H2O (R01627, EC 4.2.1.118). Catalysed by 3-dehydroshikimate dehydratase: Oant_4428.
- L-Glutamate + L-Cysteine => gamma-L-Glutamyl-L-cysteine. ATP + L-Glutamate + L-Cysteine <=> ADP + Orthophosphate + gamma-L-Glutamyl-L-cysteine (R00894, EC 6.3.2.2). Catalysed by glutamate---cysteine ligase: Oant_2998.
- trans,trans-Farnesyl diphosphate <=> di-trans,poly-cis-Undecaprenyl diphosphate. trans,trans-Farnesyl diphosphate + 8 Isopentenyl diphosphate <=> di-trans,poly-cis-Undecaprenyl diphosphate + 8 Diphosphate (R06447, EC 2.5.1.31). Catalysed by undecaprenyl diphosphate synthase: Oant_2033.
- trans,trans-Farnesyl diphosphate <=> all-trans-Octaprenyl diphosphate. trans,trans-Farnesyl diphosphate + 5 Isopentenyl diphosphate <=> all-trans-Octaprenyl diphosphate + 5 Diphosphate (R09248, EC 2.5.1.90). Catalysed by octaprenyl-diphosphate synthase: Oant_0519.
- Acyl-carrier protein + Malonyl-CoA <=> Malonyl-[acyl-carrier protein]. Malonyl-CoA + Acyl-carrier protein <=> CoA + Malonyl-[acyl-carrier protein] (R01626, EC 2.3.1.39). Catalysed by [acyl-carrier-protein] S-malonyltransferase: Oant_0570.
- Acetyl-CoA <=> Malonyl-CoA. ATP + Acetyl-CoA + HCO3- <=> ADP + Orthophosphate + Malonyl-CoA (R00742, EC 6.4.1.2). Catalysed by acetyl-CoA carboxylase, biotin carboxylase subunit: Oant_2274; acetyl-CoA carboxylase carboxyl transferase subunit alpha: Oant_0906; acetyl-CoA carboxylase carboxyl transferase subunit beta: Oant_0813; acetyl-CoA carboxylase biotin carboxyl carrier protein: Oant_2273.
- Acetaldehyde <=> Acetate. Acetaldehyde + NAD+ + H2O <=> Acetate + NADH + H+ (R00710, EC 1.2.1.3). Catalysed by aldehyde dehydrogenase (NAD+): Oant_1286, Oant_2836, Oant_3782.
- Acetate <=> Acetyl-CoA. ATP + Acetate + CoA <=> AMP + Diphosphate + Acetyl-CoA (R00235, EC 6.2.1.1). Catalysed by acetyl-CoA synthetase: Oant_1092, Oant_3109.
- cis-beta-D-Glucosyl-2-hydroxycinnamate <=> cis-2-Hydroxycinnamate. cis-beta-D-Glucosyl-2-hydroxycinnamate + H2O <=> cis-2-Hydroxycinnamate + D-Glucose (R04998, EC 3.2.1.21). Catalysed by beta-glucosidase: Oant_2765.
- Acetaldehyde <=> Acetate. Acetaldehyde + NADP+ + H2O <=> Acetate + NADPH + H+ (R00711, EC 1.2.1.-). Catalysed by aldehyde dehydrogenase: Oant_0271.
- Malonyl-CoA <=> Dodecanoyl-[acyl-carrier protein]. Malonyl-CoA + Acetyl-CoA <=> Dodecanoyl-[acyl-carrier protein] (R11671). Catalysed by 3-oxoacyl-[acyl-carrier protein] reductase: Oant_0571, Oant_1287, Oant_2101, Oant_2226, Oant_3448, Oant_3955; enoyl-[acyl-carrier protein] reductase I: Oant_0535, Oant_0741; [acyl-carrier-protein] S-malonyltransferase: Oant_0570.
- L-Aspartate <=> Oxaloacetate. L-Aspartate + 2-Oxoglutarate <=> Oxaloacetate + L-Glutamate (R00355, EC 2.6.1.1). Catalysed by aspartate aminotransferase: Oant_1672, Oant_4025.
- Oxaloacetate <=> Phosphoenolpyruvate. ATP + Oxaloacetate <=> ADP + Phosphoenolpyruvate + CO2 (R00341, EC 4.1.1.49). Catalysed by phosphoenolpyruvate carboxykinase (ATP): Oant_0829.
- Phosphoenolpyruvate + Glycerone <=> Pyruvate + Glycerone phosphate (R01012, EC 2.7.1.121). Catalysed by phosphoenolpyruvate---glycerone phosphotransferase subunit DhaK: Oant_4069, Oant_4071, Oant_4368.
- Pyruvate <=> Phosphoenolpyruvate. ATP + Pyruvate <=> ADP + Phosphoenolpyruvate (R00200, EC 2.7.1.40). Catalysed by pyruvate kinase: Oant_1165.
- Pyruvate <=> Acetyl-CoA. Pyruvate + CoA + NAD+ <=> Acetyl-CoA + CO2 + NADH + H+ (R00209, EC 1.2.1.104). Catalysed by pyruvate dehydrogenase E1 component subunit alpha: Oant_2059; pyruvate dehydrogenase E1 component subunit beta: Oant_2060; pyruvate dehydrogenase E1 component: Oant_0661; dihydrolipoyl dehydrogenase: Oant_0938, Oant_2063, Oant_3554; pyruvate dehydrogenase E2 component (dihydrolipoyllysine-residue acetyltransferase): Oant_2061.
- 4-Coumarate <=> 4-Hydroxystyrene. 4-Coumarate <=> 4-Hydroxystyrene + CO2 (R02952, EC 4.1.1.102). Catalysed by flavin prenyltransferase: Oant_3119, Oant_4700.
- L-Tyrosine <=> 3-(4-Hydroxyphenyl)pyruvate. L-Tyrosine + 2-Oxoglutarate <=> 3-(4-Hydroxyphenyl)pyruvate + L-Glutamate (R00734, EC 2.6.1.1, 2.6.1.9). Catalysed by aspartate aminotransferase: Oant_1672, Oant_4025; histidinol-phosphate aminotransferase: Oant_0993, Oant_2648, Oant_3575.
- Dimethylallyl diphosphate <=> tRNA containing 6-isopentenyladenosine. Dimethylallyl diphosphate + tRNA adenine <=> Diphosphate + tRNA containing 6-isopentenyladenosine (R01122, EC 2.5.1.75). Catalysed by tRNA dimethylallyltransferase: Oant_1801.
- Dimethylallyl diphosphate <=> 1-Hydroxy-2-methyl-2-butenyl 4-diphosphate. Dimethylallyl diphosphate + 2 Oxidized ferredoxin + H2O <=> 1-Hydroxy-2-methyl-2-butenyl 4-diphosphate + 2 Reduced ferredoxin + 2 H+ (R08210, EC 1.17.7.4). Catalysed by 4-hydroxy-3-methylbut-2-en-1-yl diphosphate reductase: Oant_0589.
- Menaquinone <=> Menaquinol. Menaquinone + H+ + NADH <=> Menaquinol + NAD+ (R02964, EC 1.6.5.2). Catalysed by NAD(P)H dehydrogenase (quinone): Oant_2136.
- Phenazine-1-carboxylate <=> 1-Hydroxyphenazine. Phenazine-1-carboxylate + NADH + Oxygen + H+ <=> 1-Hydroxyphenazine + NAD+ + CO2 + H2O (R11578, EC 1.14.13.218). Catalysed by 5-methylphenazine-1-carboxylate 1-monooxygenase: Oant_3996.
- Phylloquinol <=> Phylloquinone. Phylloquinone + NADH + H+ <=> Phylloquinol + NAD+ (R03816, EC 1.6.5.2). Catalysed by NAD(P)H dehydrogenase (quinone): Oant_2136.
- 2-Oxoglutarate <=> Succinyl-CoA. 2-Oxoglutarate + CoA + NAD+ <=> Succinyl-CoA + CO2 + NADH + H+ (R08549, EC 1.2.1.105). Catalysed by 2-oxoglutarate dehydrogenase E1 component: Oant_0933; dihydrolipoyl dehydrogenase: Oant_0938, Oant_2063, Oant_3554; 2-oxoglutarate dehydrogenase E2 component (dihydrolipoamide succinyltransferase): Oant_0934.
- L-Glutamate <=> 2-Oxoglutarate. 2 L-Glutamate + NADP+ <=> L-Glutamine + 2-Oxoglutarate + NADPH + H+ (R00114, EC 1.4.1.13). Catalysed by glutamate synthase (NADPH) large chain: Oant_4277; glutamate synthase (NADPH) small chain: Oant_4276.
- L-Glutamate <=> L-Glutamyl 5-phosphate. ATP + L-Glutamate <=> ADP + L-Glutamyl 5-phosphate (R00239, EC 2.7.2.11). Catalysed by glutamate 5-kinase: Oant_1055.
- L-Glutamate <=> N-Acetyl-L-glutamate. Acetyl-CoA + L-Glutamate <=> CoA + N-Acetyl-L-glutamate (R00259, EC 2.3.1.1). Catalysed by glutamate N-acetyltransferase / amino-acid N-acetyltransferase: Oant_1023.
- N-Acetyl-L-glutamate <=> N-Acetyl-L-glutamate 5-phosphate. ATP + N-Acetyl-L-glutamate <=> ADP + N-Acetyl-L-glutamate 5-phosphate (R02649, EC 2.7.2.8). Catalysed by acetylglutamate kinase: Oant_1358.
- Uroporphyrinogen I <=> Coproporphyrinogen I. Uroporphyrinogen I <=> Coproporphyrinogen I + 4 CO2 (R04972, EC 4.1.1.37). Catalysed by uroporphyrinogen decarboxylase: Oant_0854.
- Heme <=> Heme O. Heme + H2O + trans,trans-Farnesyl diphosphate <=> Heme O + Diphosphate (R07411, EC 2.5.1.141). Catalysed by heme o synthase: Oant_0583.
- Heme O <=> Heme A. Heme O + H2O + 2 Acceptor <=> Heme A + 2 Reduced acceptor (R07412, EC 1.17.99.9). Catalysed by heme a synthase: Oant_2502.
- Heme <=> Biliverdin-IX-delta. Heme + 3 Reduced acceptor + 3 Oxygen <=> Biliverdin-IX-delta + CO + Fe2+ + 3 Acceptor + 3 H2O (R11816, EC 1.14.99.58). Catalysed by heme oxygenase (biliverdin-IX-beta and delta-forming): Oant_1581.
- 3-Phospho-D-glycerate <=> 3-Phospho-D-glyceroyl phosphate. ATP + 3-Phospho-D-glycerate <=> ADP + 3-Phospho-D-glyceroyl phosphate (R01512, EC 2.7.2.3). Catalysed by phosphoglycerate kinase: Oant_1187.
- 3-Phospho-D-glycerate <=> 3-Phosphonooxypyruvate. 3-Phospho-D-glycerate + NAD+ <=> 3-Phosphonooxypyruvate + NADH + H+ (R01513, EC 1.1.1.95). Catalysed by D-3-phosphoglycerate dehydrogenase / 2-oxoglutarate reductase: Oant_1229, Oant_3104.
- L-Serine <=> Pyruvate. L-Serine <=> Pyruvate + Ammonia (R00220, EC 4.3.1.17, 4.3.1.19). Catalysed by L-serine dehydratase: Oant_2016; threonine dehydratase: Oant_2138, Oant_3469.
- L-Serine <=> O-Phospho-L-serine. O-Phospho-L-serine + H2O <=> L-Serine + Orthophosphate (R00582, EC 3.1.3.3). Catalysed by phosphoserine phosphatase: Oant_1800.
- O-Phospho-L-serine <=> 3-Phosphonooxypyruvate. O-Phospho-L-serine + 2-Oxoglutarate <=> 3-Phosphonooxypyruvate + L-Glutamate (R04173, EC 2.6.1.52). Catalysed by phosphoserine aminotransferase: Oant_1228.
- L-Cystathionine <=> L-Cysteine. L-Cystathionine + H2O <=> L-Cysteine + Ammonia + 2-Oxobutanoate (R01001, EC 4.4.1.1). Catalysed by cystathionine gamma-lyase: Oant_4374.
- L-Cystathionine <=> L-Homocysteine. L-Cystathionine + H2O <=> L-Homocysteine + Ammonia + Pyruvate (R01286, EC 4.4.1.13). Catalysed by cysteine-S-conjugate beta-lyase: Oant_2559.
- L-Homocysteine <=> L-Methionine. 5-Methyltetrahydrofolate + L-Homocysteine <=> Tetrahydrofolate + L-Methionine (R00946, EC 2.1.1.13). Catalysed by 5-methyltetrahydrofolate--homocysteine methyltransferase: Oant_0197.
- 2-(2'-Methylthio)ethylmalic acid <=> 3-(2'-Methylthio)ethylmalic acid (R08620, EC 4.2.1.170). Catalysed by 3-isopropylmalate/(R)-2-methylmalate dehydratase large subunit: Oant_0947.
- 2-Oxo-5-methylthiopentanoic acid <=> Homomethionine. 2-Oxo-5-methylthiopentanoic acid + L-Amino acid <=> Homomethionine + 2-Oxo acid (R08622, EC 2.6.1.-). Catalysed by branched-chain amino acid aminotransferase: Oant_1646, Oant_3773.
- D-Glycerate <=> 2-Phospho-D-glycerate. D-Glycerate + ATP <=> 2-Phospho-D-glycerate + ADP (R08572, EC 2.7.1.165). Catalysed by glycerate 2-kinase: Oant_0461, Oant_4591.
- 2-Phospho-D-glycerate <=> Phosphoenolpyruvate. 2-Phospho-D-glycerate <=> Phosphoenolpyruvate + H2O (R00658, EC 4.2.1.11). Catalysed by enolase 1/2/3: Oant_2056, Oant_4592.
- 2-Phospho-D-glycerate <=> 3-Phospho-D-glycerate (R01518, EC 5.4.2.11). Catalysed by 2,3-bisphosphoglycerate-dependent phosphoglycerate mutase: Oant_1329.
- Ammonia <=> Carbamoyl phosphate. ATP + Ammonia + HCO3- <=> ADP + Carbamoyl phosphate + H2O (R00150, EC 2.7.2.2). Catalysed by carbamate kinase: Oant_4648.
- Ammonia <=> L-Glutamine. L-Glutamine + H2O <=> L-Glutamate + Ammonia (R00256, EC 3.5.1.2, 6.3.5.5). Catalysed by carbamoyl-phosphate synthase large subunit: Oant_1679; carbamoyl-phosphate synthase small subunit: Oant_1683; phosphoribosylformylglycinamidine synthase subunit PurQ / glutaminase: Oant_2384.
- L-Proline <=> (S)-1-Pyrroline-5-carboxylate. L-Proline + NAD+ <=> (S)-1-Pyrroline-5-carboxylate + NADH + H+ (R01248, EC 1.5.1.2). Catalysed by pyrroline-5-carboxylate reductase: Oant_3963.
- L-Proline <=> (S)-1-Pyrroline-5-carboxylate. L-Proline + NADP+ <=> (S)-1-Pyrroline-5-carboxylate + NADPH + H+ (R01251, EC 1.5.1.2). Catalysed by pyrroline-5-carboxylate reductase: Oant_3963.
- L-Proline <=> (S)-1-Pyrroline-5-carboxylate. L-Proline + Quinone <=> (S)-1-Pyrroline-5-carboxylate + Hydroquinone (R01253, EC 1.5.5.2). Catalysed by RHH-type transcriptional regulator, proline utilization regulon repressor / proline dehydrogenase / delta 1-pyrroline-5-carboxylate dehydrogenase: Oant_3846.
- ATP + Glycerol <=> ADP + sn-Glycerol 3-phosphate (R00847, EC 2.7.1.30). Catalysed by glycerol kinase: Oant_1086, Oant_2460.
- Links D-Glyceraldehyde and D-Glycerate. D-Glyceraldehyde + NAD+ + H2O <=> D-Glycerate + NADH + H+ (R01752, EC 1.2.1.3). Catalysed by aldehyde dehydrogenase (NAD+): Oant_1286, Oant_2836, Oant_3782.
- CDP-diacylglycerol <=> Phosphatidylserine. CDP-diacylglycerol + L-Serine <=> CMP + Phosphatidylserine (R01800, EC 2.7.8.8). Catalysed by CDP-diacylglycerol---serine O-phosphatidyltransferase: Oant_0557.
- Phosphatidylserine <=> Phosphatidylethanolamine. Phosphatidylserine <=> Phosphatidylethanolamine + CO2 (R02055, EC 4.1.1.65). Catalysed by phosphatidylserine decarboxylase: Oant_0556.
- Phosphatidate <=> CDP-diacylglycerol. CTP + Phosphatidate <=> Diphosphate + CDP-diacylglycerol (R01799, EC 2.7.7.41). Catalysed by phosphatidate cytidylyltransferase: Oant_2034, Oant_2887.
- CDP-diacylglycerol <=> Phosphatidylcholine. CDP-diacylglycerol + Choline <=> CMP + Phosphatidylcholine (R05794, EC 2.7.8.24). Catalysed by phosphatidylcholine synthase: Oant_3634.
- Phosphatidate <=> 1-Acyl-sn-glycerol 3-phosphate. Phosphatidate + CoA <=> 1-Acyl-sn-glycerol 3-phosphate + Acyl-CoA (R02241, EC 2.3.1.51). Catalysed by 1-acyl-sn-glycerol-3-phosphate acyltransferase: Oant_0987.
- 1,2-Diacyl-sn-glycerol <=> Phosphatidate. ATP + 1,2-Diacyl-sn-glycerol <=> ADP + Phosphatidate (R02240, EC 2.7.1.107). Catalysed by diacylglycerol kinase (ATP): Oant_2096.
- Phosphatidylethanolamine <=> Phosphatidyl-N-methylethanolamine. S-Adenosyl-L-methionine + Phosphatidylethanolamine <=> S-Adenosyl-L-homocysteine + Phosphatidyl-N-methylethanolamine (R02056, EC 2.1.1.17). Catalysed by phosphatidylethanolamine/phosphatidyl-N-methylethanolamine N-methyltransferase: Oant_0788.
- Phosphatidyl-N-methylethanolamine <=> Phosphatidyl-N-dimethylethanolamine. S-Adenosyl-L-methionine + Phosphatidyl-N-methylethanolamine <=> S-Adenosyl-L-homocysteine + Phosphatidyl-N-dimethylethanolamine (R03424, EC 2.1.1.71). Catalysed by phosphatidylethanolamine/phosphatidyl-N-methylethanolamine N-methyltransferase: Oant_0788.
- Phosphatidyl-N-dimethylethanolamine <=> Phosphatidylcholine. S-Adenosyl-L-methionine + Phosphatidyl-N-dimethylethanolamine <=> S-Adenosyl-L-homocysteine + Phosphatidylcholine (R01320, EC 2.1.1.71). Catalysed by phosphatidylethanolamine/phosphatidyl-N-methylethanolamine N-methyltransferase: Oant_0788.
- ADP <=> ATP. ATP + NDP <=> ADP + Nucleoside triphosphate (R00331, EC 2.7.4.6). Catalysed by nucleoside-diphosphate kinase: Oant_2594.
- L-Glutamate 5-semialdehyde <=> L-Glutamyl 5-phosphate. L-Glutamate 5-semialdehyde + Orthophosphate + NADP+ <=> L-Glutamyl 5-phosphate + NADPH + H+ (R03313, EC 1.2.1.41). Catalysed by glutamate-5-semialdehyde dehydrogenase: Oant_1056.
